SRR9275233.asm1 (Gibbons-Lab/2021_microbiome_course_data): Transport of unknown mechanism
Organism: an organism or community that the file does not name
6 reactions and 1 gene.
The model file names no subsystems; reactions are grouped by the subsystem or pathway that their identifiers have in BiGG, VMH, KEGG or MetaCyc, so a group may be only a fragment of its pathway.

- Acetamide [extracellular space] → Acetamide [cytosol]. Acetamide transport, extracellular, no gene assigned.
- Biotin [cytosol] ⇌ Biotin [extracellular space]. Release of biotin across the basolatral membrane, no gene assigned.
- 2,3-Dihydroxybenzoate [cytosol] + H+ [cytosol] → 2,3-dihydroxybenzoate [extracellular space]. DH23t, no gene assigned.
- Hydroxylamine [extracellular space] → Hydroxylamine [cytosol]. HAMt, no gene assigned.
- Isobutanol [cytosol] → Isobutanol [extracellular space]. IBTOLt, no gene assigned.
- Phosphate [cytosol] → Phosphate [extracellular space]. Inorganic phosphate exchange, diffusion, encoded by k141_164_39.